One subsystem of Path2Models BMID000000142433, a genome-scale metabolic model of Coprococcus sp. ART55/1: 7 reactions and 5 genes.
The model assigns no subsystems; reactions are grouped by the KEGG pathway of their KEGG reaction, so a group may be only a fragment of its pathway. Arrows are two-way because the pipeline did not curate directions.

reaction | equation | compartment | EC | gene rule | PMID
L-Isoleucine:oxygen oxidoreductase (deaminating) | H2O + L-isoleucine zwitterion + dioxygen <=> NH4(+) + hydrogen peroxide + (S)-3-methyl-2-oxovalerate | intracellular | 1.4.3.2 | CCU_05400 | -
L-Isoleucine:2-oxoglutarate aminotransferase | 2-oxoglutarate + L-isoleucine zwitterion <=> (S)-3-methyl-2-oxovalerate + L-glutamate | intracellular | 2.6.1.42, 2.6.1.67 | CCU_05400 | -
L-Valine:2-oxoglutarate aminotransferase | 3-methyl-2-oxobutanoate + L-glutamate <=> L-valine zwitterion + 2-oxoglutarate | intracellular | 2.6.1.42, 2.6.1.6 | CCU_05400 or CCU_18810 | -
L-Leucine:2-oxoglutarate aminotransferase | 4-methyl-2-oxopentanoate + L-glutamate <=> L-leucine zwitterion + 2-oxoglutarate | intracellular | 2.6.1.42, 2.6.1.6, 2.6.1.67 | CCU_05400 | -
L-leucine:NAD+ oxidoreductase (deaminating) | H(+) + NADH(2-) + NH4(+) + 4-methyl-2-oxopentanoate <=> L-leucine zwitterion + H2O + NAD(+) | intracellular | 1.4.1.9 | CCU_05400 | -
L-Valine:NAD+ oxidoreductase(deaminating) | H(+) + NADH(2-) + NH4(+) + 3-methyl-2-oxobutanoate <=> L-valine zwitterion + H2O + NAD(+) | intracellular | 1.4.1.23, 1.4.1.9 | CCU_05400 or CCU_18810 | -
enzyme N6-(dihydrolipoyl)lysine:NAD+ oxidoreductase | H(+) + NADH(2-) + Enzyme N6-(lipoyl)lysine <=> dihydrolipoylprotein + NAD(+) | intracellular | 1.8.1.4 | CCU_01480 or CCU_01490 or CCU_01500 | -

Genes: CCU_05400, CCU_18810, CCU_01480, CCU_01490, CCU_01500

Subsystem: Valine, leucine and isoleucine degradation